RA3 (SystemsBioinformatics/pub-data): Biotin metabolism
Organism: Pseudomonas putida KT2440
14 reactions and 30 genes.

1. 6-Carboxyhexanoyl-CoA:L-alanine C-carboxyhexanoyltransferase (decarboxylating) (R03210), EC 2.3.1.47
   L-Alanine + 6-Carboxyhexanoyl-CoA <=> CoA + CO2 + 8-Amino-7-oxononanoate  (system)
   Genes: PP_0363

2. S-Adenosyl-L-methionine:8-amino-7-oxononanoate aminotransferase (R03231), EC 2.6.1.62
   S-Adenosyl-L-methionine + 8-Amino-7-oxononanoate <=> 7,8-Diaminononanoate + S-Adenosyl-4-methylthio-2-oxobutanoate  (system)
   Genes: PP_4984

3. 7,8-Diaminononanoate:carbon-dioxide cyclo-ligase (R03182), EC 6.3.3.3
   ATP + CO2 + 7,8-Diaminononanoate <=> ADP + Orthophosphate + Dethiobiotin  (system)
   Genes: PP_0366

4. dethiobiotin:sulfur sulfurtransferase (R01078), EC 2.8.1.6
   2 S-Adenosyl-L-methionine + 2 H+ + Dethiobiotin + 2 e- + Sulfur donor <=> 2 L-Methionine + Biotin + 2 5'-Deoxyadenosine  (system)
   Genes: PP_0362

5. biotin:CoA ligase (AMP-forming); (R01074), EC 6.2.1.11, 6.3.4.9, 6.3.4.10, 6.3.4.11
   ATP + Biotin <=> Diphosphate + Biotinyl-5'-AMP  (system)
   Genes: PP_0437

6. pimeloyl-[acyl-carrier protein]:L-alanine C-pimeloyltransferase (decarboxylating) (R10124), EC 2.3.1.47
   L-Alanine + Pimeloyl-[acyl-carrier protein] <=> CO2 + Acyl-carrier protein + 8-Amino-7-oxononanoate  (system)
   Genes: PP_0363

7. malonyl-[acyl-carrier protein]-methyl-ester:malonyl-[acyl-carrier protein]  C-acyltransferase (R10115), EC 2.3.1.41, 2.3.1.179
   Malonyl-[acyl-carrier protein] + Malonyl-[acp] methyl ester <=> CO2 + Acyl-carrier protein + 3-Ketoglutaryl-[acp] methyl ester  (system)
   Genes: PP_1916 or PP_4175 or PP_3303 or PP_2780 or PP_2778

8. glutaryl-[acp]-methyl-ester:malonyl-[acyl-carrier protein] C-acyltransferase (decarboxylating) (R10119), EC 2.3.1.41, 2.3.1.179
   Malonyl-[acyl-carrier protein] + Glutaryl-[acp] methyl ester <=> CO2 + Acyl-carrier protein + 3-Ketopimeloyl-[acp] methyl ester  (system)
   Genes: PP_1916 or PP_4175 or PP_3303 or PP_2780 or PP_2778

9. 3-hydroxypimeloyl-[acp]-methyl-ester:NADP+ oxidoreductase (R10120), EC 1.1.1.100
   NADPH + H+ + 3-Ketopimeloyl-[acp] methyl ester <=> NADP+ + 3-Hydroxypimeloyl-[acp] methyl ester  (system)
   Genes: PP_1914 or PP_2783 or PP_1946 or PP_1953 or PP_1852 or PP_3926 or PP_3073 or PP_0581 or PP_2794 or PP_1817 or PP_2002 or PP_2784 or PP_2723 or PP_3547 or PP_1951 or PP_2503 or PP_2175

10. 3-hydroxypimeloyl-[acp]-methyl-ester hydro-lyase (R10121), EC 4.2.1.59
   3-Hydroxypimeloyl-[acp] methyl ester => H2O + Enoylpimeloyl-[acp] methyl ester  (system)
   Genes: PP_1602

11. 3-hydroxyglutaryl-[acp]-methyl-ester:NADP+ oxidoreductase (R10116), EC 1.1.1.100
   NADPH + H+ + 3-Ketoglutaryl-[acp] methyl ester <=> NADP+ + 3-Hydroxyglutaryl-[acp] methyl ester  (system)
   Genes: PP_1914 or PP_2783 or PP_1946 or PP_1953 or PP_1852 or PP_3926 or PP_3073 or PP_0581 or PP_2794 or PP_1817 or PP_2002 or PP_2784 or PP_2723 or PP_3547 or PP_1951 or PP_2503 or PP_2175

12. 3-hydroxyglutaryl-[acp]-methyl-ester hydro-lyase (R10117), EC 4.2.1.59
   3-Hydroxyglutaryl-[acp] methyl ester <=> H2O + Enoylglutaryl-[acp] methyl ester  (system)
   Genes: PP_1602

13. S-adenosyl-L-methionine:malonyl-[acyl-carrier protein] O-methyltransferase (R09543), EC 2.1.1.197
   S-Adenosyl-L-methionine + Malonyl-[acyl-carrier protein] <=> S-Adenosyl-L-homocysteine + Malonyl-[acp] methyl ester  (system)
   Genes: PP_0365

14. pimeloyl-[acyl-carrier protein]-methyl-ester hydrolase (R09725), EC 3.1.1.85
   H2O + Pimeloyl-[acyl-carrier protein] methyl ester <=> Methanol + Pimeloyl-[acyl-carrier protein]  (system)
   Genes: PP_0364

Genes: PP_0437, PP_0362, PP_0366, PP_0363, PP_4984, PP_0365, PP_0364, PP_1916, PP_4175, PP_3303, PP_2780, PP_2778, PP_1914, PP_2783, PP_1946, PP_1953, PP_1852, PP_3926, PP_3073, PP_0581, PP_2794, PP_1817, PP_2002, PP_2784, PP_2723, PP_3547, PP_1951, PP_2503, PP_2175, PP_1602